# Base excision repair - Francisella tularensis subsp. mediasiatica FSC147
KEGG pathway ftm03410
Organism: Francisella tularensis subsp. mediasiatica FSC147 (Prokaryotes > Bacteria > other Gammaproteobacteria > Francisella)
Genes are placed on KEGG's reference pathway by orthology. The organism may not use every step.
Class: Genetic Information Processing > Replication and repair

Base excision repair (BER) is the predominant DNA damage repair pathway for the processing of small base lesions, derived from oxidation and alkylation damages. BER is normally defined as DNA repair initiated by lesion-specific DNA glycosylases and completed by either of the two sub-pathways: short-patch BER where only one nucleotide is replaced and long-patch BER where 2-13 nucleotides are replaced. Each sub-pathway of BER relies on the formation of protein complexes that assemble at the site of the DNA lesion and facilitate repair in a coordinated fashion. This process of complex formation appears to provide an increase in specificity and efficiency to the BER pathway, thereby facilitating the maintenance of genome integrity by preventing the accumulation of highly toxic repair intermediates.

## Genes
nth (FTM_1210): endonuclease III [K10773; EC 3.2.2.-, 4.2.99.18]
ung (FTM_0321): uracil-DNA glycosylase [K03648; EC 3.2.2.27]
mutM (FTM_1391): Formamidopyrimidine-DNA glycosylase [K10563; EC 3.2.2.23, 4.2.99.18]
xthA (FTM_0990): exodeoxyribonuclease III [K01142; EC 3.1.11.2]
polA (FTM_0173): DNA polymerase I [K02335; EC 2.7.7.7]
recJ (FTM_1425): single-stranded-DNA-specific exonuclease RecJ [K07462; EC 3.1.-.-]
ligA (FTM_0637): DNA ligase, NAD-dependent [K01972; EC 6.5.1.2]
